One subsystem of 1952582.0 (lanl/friendlyNets), a genome-scale metabolic model of Porphyromonadaceae bacterium UBA4702: 10 reactions and 2 genes.
The model file names no subsystems; reactions are grouped by the subsystem or pathway that their identifiers have in BiGG, VMH, KEGG or MetaCyc, so a group may be only a fragment of its pathway.

- FAD + Octanoyl-CoA + H+ <=> FADH2 + (2E)-Octenoyl-CoA in the cytosol. Octanoyl-CoA:oxygen 2-oxidoreductase (EC 1.3.3.6, 1.3.99.-, 1.3.99.13), encoded by MCI5626145.1.
- NAD + (S)-3-Hydroxybutyryl-CoA <=> NADH + H+ + Acetoacetyl-CoA in the cytosol. (S)-3-Hydroxybutanoyl-CoA:NAD+ oxidoreductase (EC 1.1.1.211, 1.1.1.35), encoded by MCI5627457.1.
- Lauroyl-CoA + FAD + H+ <=> (2E)-Dodecenoyl-CoA + FADH2 in the cytosol. Lauroyl-CoA:(acceptor) 2,3-oxidoreductase (EC 1.3.3.6, 1.3.99.-, 1.3.99.13), encoded by MCI5626145.1.
- Decanoyl-CoA + FAD + H+ <=> FADH2 + (2E)-Decenoyl-CoA in the cytosol. Decanoyl-CoA:(acceptor) 2,3-oxidoreductase (EC 1.3.3.6, 1.3.99.-, 1.3.99.13), encoded by MCI5626145.1.
- Glutaryl-CoA + FAD + H+ => Crotonyl-CoA + CO2 + FADH2 in the cytosol. Glutaryl-CoA:(acceptor) 2,3-oxidoreductase (decarboxylating) (EC 1.3.99.7), encoded by MCI5626145.1.
- Crotonyl-CoA + FADH2 => FAD + H+ + Butyryl-CoA in the cytosol. Butanoyl-CoA:oxygen 2-oxidoreductase (EC 1.3.3.6, 1.3.8.1, 1.3.99.-), encoded by MCI5626145.1.
- (S)-3-Hydroxybutyryl-CoA <=> H2O + Crotonyl-CoA in the cytosol. (S)-3-Hydroxybutanoyl-CoA hydro-lyase (EC 4.2.1.-, 4.2.1.17, 4.2.1.55), encoded by MCI5627457.1.
- FAD + H+ + Myristoyl-CoA <=> (2E)-Tetradecenoyl-CoA + FADH2 in the cytosol. Tetradecanoyl-CoA:(acceptor) 2,3-oxidoreductase (EC 1.3.3.6, 1.3.99.-, 1.3.99.13), encoded by MCI5626145.1.
- FAD + H+ + Palmitoyl-CoA <=> FADH2 + (2E)-Hexadecenoyl-CoA in the cytosol. Palmitoyl-CoA:oxygen 2-oxidoreductase (EC 1.3.3.6, 1.3.8.9, 1.3.99.-), encoded by MCI5626145.1.
- Hexanoyl-CoA + FAD + H+ <=> (2E)-Hexenoyl-CoA + FADH2 in the cytosol. Hexanoyl-CoA:(acceptor) 2,3-oxidoreductase (EC 1.3.3.6, 1.3.8.1, 1.3.99.-), encoded by MCI5626145.1.

Subsystem: Fatty Acid Degradation